Path2Models BMID000000141013: Amino sugar and nucleotide sugar metabolism
Organism: Yersinia pestis bv. Antiqua (strain Antiqua)
51 reactions and 82 genes.
The model assigns no subsystems; reactions are grouped by the KEGG pathway of their KEGG reaction, so a group may be only a fragment of its pathway. Arrows are two-way because the pipeline did not curate directions.

reaction | equation | compartment | EC | gene rule | PMID
MNXR2597_i: GDP-L-fucose:NADP+ 4-oxidoreductase (3,5-epimerizing) | H(+) + GDP-4-dehydro-6-deoxy-alpha-D-mannose(2-) + NADPH ⇌ GDP-beta-L-fucose(2-) + NADP(+) | intracellular | 1.1.1.271 | YPA_2595 or MetaCyc_GHZU_2655_MONOMER | -
MNXR55988_i: UDP-N-acetylmuramate:NADP+ oxidoreductase | H(+) + UDP-N-acetyl-3-O-(1-carboxylatovinyl)-alpha-D-glucosamine + NADPH ⇌ NADP(+) + UDP-N-acetyl-alpha-D-muramate | intracellular | 1.1.1.158 | YPA_3429 or MetaCyc_GHZU_3499_MONOMER | -
MNXR59620_i: R04265 | H(+) + CDP-4-dehydro-3,6-dideoxy-D-glucose(2-) + NADPH ⇌ NADP(+) + CDP-3,6-dideoxy-D-glucose(2-) | intracellular | 1.1.1.342 | YPA_2604 | -
MNXR15327_i: CDP-4-dehydro-3,6-dideoxy-D-glucose:NADP+ 3-oxydoreductase | H(+) + CDP-4-dehydro-6-deoxy-D-glucose(2-) + NADPH ⇌ CDP-4-dehydro-3,6-dideoxy-D-glucose(2-) + H2O + NADP(+) | intracellular | 1.17.1.1 | YPA_2605 or YPA_2609 or MetaCyc_GHZU_2669_MONOMER | -
MNXR15326_i: CDP-4-dehydro-3,6-dideoxy-D-glucose:NAD+ 3-oxydoreductase | H(+) + NADH(2-) + CDP-4-dehydro-6-deoxy-D-glucose(2-) ⇌ CDP-4-dehydro-3,6-dideoxy-D-glucose(2-) + H2O + NAD(+) | intracellular | 1.17.1.1 | YPA_2605 or YPA_2609 | -
MNXR24865_i: UDP-glucose:NAD+ 6-oxidoreductase | H2O + UDP-D-glucose(2-) + 2 NAD(+) ⇌ 3 H(+) + 2 NADH(2-) + UDP-alpha-D-glucuronate(3-) | intracellular | 1.1.1.22 | YPA_1532 or MetaCyc_GHZU_1580_MONOMER | -
MNXR55975_i: UDP-N-acetyl-D-mannosamine:NAD+ 1-oxidoreductase | H2O + 2 NAD(+) + UDP-N-acetyl-alpha-D-mannosamine ⇌ 3 H(+) + 2 NADH(2-) + UDP-N-acetyl-alpha-D-mannosaminouronate | intracellular | 1.1.1.336 | YPA_0155 | -
MNXR56251_i: UDP-N-acetylmuramate:NADP+ oxidoreductase | H(+) + NADH(2-) + UDP-N-acetyl-3-O-(1-carboxylatovinyl)-alpha-D-glucosamine ⇌ UDP-N-acetyl-alpha-D-muramate + NAD(+) | intracellular | 1.1.1.158 | YPA_3429 | -
MNXR5228_i: R07658 | NAD(+) + UDP-alpha-D-glucuronate(3-) ⇌ NADH(2-) + CO(2) + UDP-beta-L-threo-pentopyranos-4-ulose(2-) | intracellular | 1.1.1.305 | YPA_1764 or MetaCyc_GHZU_1814_MONOMER | -
MNXR32552_i: R07659 | UDP-4-amino-4-deoxy-beta-L-arabinose + 2-oxoglutarate ⇌ UDP-beta-L-threo-pentopyranos-4-ulose(2-) + L-glutamate | intracellular | 2.6.1.87 | YPA_1766 or MetaCyc_GHZU_1816_MONOMER | -
MNXR37162_i: L-glutamine:D-fructose-6-phosphate isomerase (deaminating) | L-glutamine zwitterion + beta-D-fructofuranose 6-phosphate(2-) ⇌ 2-ammonio-2-deoxy-D-glucopyranose 6-phosphate(1-) + L-glutamate | intracellular | 2.6.1.16 | YPA_4163 or YPA_1894 or YPA_2470 or MetaCyc_GHZU_4259_MONOMER | -
MNXR37125_i: D-glucosamine-6-phosphate aminohydrolase (ketol isomerizing) | H2O + 2-ammonio-2-deoxy-D-glucopyranose 6-phosphate(1-) ⇌ NH4(+) + beta-D-fructofuranose 6-phosphate(2-) | intracellular | 3.5.99.6 | YPA_2470 or YPA_1894 or YPA_4163 or MetaCyc_GHZU_2524_MONOMER | -
MNXR35757_i: alpha-D-Glucose 6-phosphate ketol-isomerase | beta-D-fructofuranose 6-phosphate(2-) ⇌ alpha-D-glucose 6-phosphate(2-) | intracellular | 5.3.1.9 | YPA_0026 or MetaCyc_GHZU_32_MONOMER | -
MNXR15133_i: Protein-N(pai)-phosphohistidine:sugar N(pai)-phosphotransferase | 2 H(+) + alpha-D-glucose 6-phosphate(2-) + Protein histidine ⇌ D-glucopyranose + Protein N(pi)-phospho-L-histidine | intracellular | 2.7.1.69 | YPA_0419 or YPA_1917 or YPA_2185 | -
MNXR15097_i: Protein-N(pai)-phosphohistidine:sugar N(pai)-phosphotransferase | 2 H(+) + D-mannopyranose 6-phosphate(2-) + Protein histidine ⇌ D-mannopyranose + Protein N(pi)-phospho-L-histidine | intracellular | 2.7.1.69 | YPA_1128 or YPA_1129 or YPA_1130 | -
MNXR18215_i: Protein-N(pai)-phosphohistidine:sugar N(pai)-phosphotransferase | 2 H(+) + N-acetyl-beta-muramate 6-phosphate + Protein histidine ⇌ N-acetylmuramate + Protein N(pi)-phospho-L-histidine | intracellular | 2.7.1.69 | YPA_2185 | -
MNXR15961_i: Protein-N(pai)-phosphohistidine:sugar N(pai)-phosphotransferase | 2 H(+) + N-acetyl-D-glucosamine 6-phosphate + Protein histidine ⇌ N-acetyl-D-glucosamine + Protein N(pi)-phospho-L-histidine | intracellular | 2.7.1.69 | YPA_2469 | -
MNXR376_i: D-Mannitol:NAD+ 2-oxidoreductase | H(+) + N-acetyl-D-glucosamine 6-phosphate + ADP ⇌ N-acetyl-D-glucosamine + ATP | intracellular | 2.7.1.59 | YPA_1896 | -
MNXR5635_i: chitobiose N-acetylglucosaminohydrolase | N,N'-diacetylchitobiose + H2O ⇌ 2 N-acetyl-D-glucosamine | intracellular | 3.2.1.52 | YPA_1907 or YPA_2464 or MetaCyc_GHZU_1957_MONOMER or MetaCyc_GHZU_2518_MONOMER | -
MNXR2949_i: ATP:D-mannose 6-phosphotransferase | H(+) + D-mannopyranose 6-phosphate(2-) + ADP ⇌ D-mannopyranose + ATP | intracellular | 2.7.1.1, 2.7.1.7 | YPA_1128 or YPA_1129 or YPA_1130 | -
MNXR34277_i: alpha-D-Glucose 1-phosphate 1,6-phosphomutase | alpha-D-glucose 6-phosphate(2-) ⇌ alpha-D-glucose 1-phosphate(2-) | intracellular | 5.4.2.10, 5.4.2.2, 5.4.2.5, 5.4.2.6, 5.4.2.8 | YPA_2414 or MetaCyc_GHZU_2469_MONOMER | -
MNXR37123_i: UTP:alpha-D-glucose-1-phosphate uridylyltransferase | H(+) + diphosphate(3-) + UDP-D-glucose(2-) ⇌ H(+) + UTP (3-) + alpha-D-glucose 1-phosphate(2-) | intracellular | 2.7.7.9 | YPA_0834 or YPA_0835 or MetaCyc_GHZU_869_MONOMER or MetaCyc_GHZU_868_MONOMER | -
MNXR56013_i: UDP-glucose:alpha-D-galactose-1-phosphate uridylyltransferase | alpha-D-galactose 1-phosphate(2-) + UDP-D-glucose(2-) ⇌ alpha-D-glucose 1-phosphate(2-) + UDP-alpha-D-galactose | intracellular | 2.7.7.12 | YPA_1046 or MetaCyc_GHZU_1085_MONOMER | -
MNXR33817_i: CTP:alpha-D-glucose-1-phosphate cytidylyltransferase | H(+) + diphosphate(3-) + CDP-D-glucose(2-) ⇌ H(+) + CTP(3-) + alpha-D-glucose 1-phosphate(2-) | intracellular | 2.7.7.33 | YPA_2608 or MetaCyc_GHZU_2668_MONOMER | -
MNXR33815_i: ATP:alpha-D-glucose-1-phosphate adenylyltransferase | H(+) + ATP + alpha-D-glucose 1-phosphate(2-) ⇌ diphosphate(3-) + ADP-D-glucose | intracellular | 2.7.7.27 | YPA_3769 or MetaCyc_GHZU_3860_MONOMER | -
MNXR3412_i: GTP:alpha-D-mannose-1-phosphate guanylyltransferase | H(+) + GTP + alpha-D-mannose 1-phosphate(2-) ⇌ diphosphate(3-) + GDP-alpha-D-mannose | intracellular | 2.7.7.13 | YPA_2594 or MetaCyc_GHZU_2654_MONOMER | -
MNXR2783_i: GDP-mannose 4,6-hydro-lyase (GDP-4-dehydro-6-deoxy-D-mannose-forming) | H2O + GDP-4-dehydro-6-deoxy-alpha-D-mannose(2-) ⇌ GDP-alpha-D-mannose | intracellular | 4.2.1.47 | YPA_2596 or MetaCyc_GHZU_2656_MONOMER | -
MNXR55693_i: GDP:D-mannose-1-phosphate guanylyltransferase | H(+) + GDP-alpha-D-mannose + phosphate ⇌ H(+) + GDP(2-) + alpha-D-mannose 1-phosphate(2-) | intracellular | 2.7.7.22 | YPA_2594 or MetaCyc_GHZU_2654_MONOMER | -
MNXR4351_i: D-mannose 6-phosphate 1,6-phosphomutase | alpha-D-mannose 1-phosphate(2-) ⇌ D-mannopyranose 6-phosphate(2-) | intracellular | 5.4.2.8 | YPA_1975 or YPA_2592 or MetaCyc_GHZU_2025_MONOMER or MetaCyc_GHZU_2652_MONOMER | -
MNXR35641_i: D-mannose-6-phosphate aldose-ketose-isomerase | beta-D-fructofuranose 6-phosphate(2-) ⇌ D-mannopyranose 6-phosphate(2-) | intracellular | 5.3.1.8 | YPA_1623 or MetaCyc_GHZU_1671_MONOMER | -
MNXR5200_i: UTP:N-acetyl-alpha-D-glucosamine-1-phosphate uridylyltransferase | H(+) + diphosphate(3-) + UDP-N-acetyl-alpha-D-glucosamine(2-) ⇌ H(+) + UTP (3-) + N-acetyl-alpha-D-glucosamine 1-phosphate(2-) | intracellular | 2.7.7.23 | YPA_4164 or MetaCyc_GHZU_4260_MONOMER | -
MNXR2417_i: Acetyl-CoA:D-glucosamine-1-phosphate N-acetyltransferase | H(+) + CoA + N-acetyl-alpha-D-glucosamine 1-phosphate(2-) ⇌ acetyl-CoA(4-) + alpha-D-glucosamine 1-phosphate(1-) | intracellular | 2.3.1.157 | YPA_4164 or MetaCyc_GHZU_4260_MONOMER | -
MNXR375_i: acetyl-CoA:D-glucosamine-6-phosphate N-acetyltransferase | H(+) + CoA + N-acetyl-D-glucosamine 6-phosphate ⇌ acetyl-CoA(4-) + 2-ammonio-2-deoxy-D-glucopyranose 6-phosphate(1-) | intracellular | 2.3.1.4 | YPA_2471 | -
MNXR542_i: N-Acetyl-D-glucosamine-6-phosphate amidohydrolase | H2O + N-acetyl-D-glucosamine 6-phosphate ⇌ acetate + 2-ammonio-2-deoxy-D-glucopyranose 6-phosphate(1-) | intracellular | 3.5.1.25 | YPA_2471 or MetaCyc_GHZU_453_MONOMER or MetaCyc_GHZU_2525_MONOMER | -
MNXR4183_i: D-Glucosamine 1-phosphate 1,6-phosphomutase | alpha-D-glucosamine 1-phosphate(1-) ⇌ 2-ammonio-2-deoxy-D-glucopyranose 6-phosphate(1-) | intracellular | 5.4.2.10, 5.4.2.2 | YPA_0050 or MetaCyc_GHZU_58_MONOMER | -
MNXR55540_i: UTP:alpha-D-galactose-1-phosphate uridylyltransferase | H(+) + diphosphate(3-) + UDP-alpha-D-galactose ⇌ H(+) + UTP (3-) + alpha-D-galactose 1-phosphate(2-) | intracellular | 2.7.7.10 | YPA_1046 | -
MNXR32659_i: ATP:D-galactose 1-phosphotransferase | H(+) + alpha-D-galactose 1-phosphate(2-) + ADP ⇌ ATP + D-galactopyranose | intracellular | 2.7.1.6 | YPA_1045 | -
MNXR55998_i: UDP-glucose 4-epimerase | UDP-D-glucose(2-) ⇌ UDP-alpha-D-galactose | intracellular | 5.1.3.2 | YPA_1047 or MetaCyc_GHZU_1086_MONOMER | -
MNXR14890_i: ATP:alpha-D-glucose 6-phosphotransferase | H(+) + alpha-D-glucose 6-phosphate(2-) + ADP ⇌ ATP + alpha-D-glucose | intracellular | 2.7.1.1, 2.7.1.2 | YPA_2166 | -
MNXR14977_i: Polyphosphate:D-glucose 6-phosphotransferase | an oligophosphate + alpha-D-glucose ⇌ an oligophosphate + alpha-D-glucose 6-phosphate(2-) | intracellular | 2.7.1.63 | YPA_2166 | -
MNXR35952_i: ATP:D-fructose 6-phosphotransferase | H(+) + ADP + beta-D-fructofuranose 6-phosphate(2-) ⇌ beta-D-fructofuranose + ATP | intracellular | 2.7.1.1, 2.7.1.4 | YPA_2704 | -
MNXR55977_i: UDP-N-acetyl-D-glucosamine 2-epimerase | H2O + UDP-N-acetyl-alpha-D-glucosamine(2-) ⇌ H(+) + UDP + N-acetyl-alpha-D-mannosamine | intracellular | 3.2.1.-, 3.2.1.183, 5.1.3.14 | YPA_0154 | -
MNXR55039_i: ATP:N-acyl-D-mannosamine 6-phosphotransferase | H(+) + N-acetyl-D-mannosamine-6-phosphate + ADP ⇌ ATP + N-acetyl-alpha-D-mannosamine | intracellular | 2.7.1.59, 2.7.1.60 | YPA_2208 or MetaCyc_GHZU_2262_MONOMER | -
MNXR54958_i: D-Mannitol:NAD+ 2-oxidoreductase | pyruvate + N-acetyl-alpha-D-mannosamine ⇌ N-acetylneuraminate | intracellular | 4.1.3.3 | YPA_2212 | -
MNXR5267_i: R07660 | H(+) + UDP-4-deoxy-4-formamido-beta-L-arabinose + (6S)-5,6,7,8-tetrahydrofolate ⇌ UDP-4-amino-4-deoxy-beta-L-arabinose + 10-formyltetrahydrofolate(2-) | intracellular | 2.1.2.13 | YPA_1764 or MetaCyc_GHZU_1814_MONOMER | -
MNXR57352_i: UDP-4-deoxy-4-formamido-L-arabinose:undecaprenyl-phosphate 4-deoxy-4-formamido-L-arabinosyltransferase | UDP-4-deoxy-4-formamido-beta-L-arabinose + ditrans,octacis-undecaprenyl phosphate ⇌ 4-deoxy-4-formamido-alpha-L-arabinopyranosyl di-trans,octa-cis-undecaprenyl phosphate + UDP | intracellular | 2.4.2.-, 2.7.8.30, 2.7.8.- | YPA_1765 | -
MNXR55976_i: UDP-N-acetyl-D-glucosamine 2-epimerase | UDP-N-acetyl-alpha-D-glucosamine(2-) ⇌ UDP-N-acetyl-alpha-D-mannosamine | intracellular | 5.1.3.14 | YPA_0154 or MetaCyc_GHZU_169_MONOMER | -
MNXR55980_i: Phosphoenolpyruvate:UDP-N-acetyl-D-glucosamine 1-carboxyvinyl-transferase | UDP-N-acetyl-alpha-D-glucosamine(2-) + phosphoenolpyruvate ⇌ UDP-N-acetyl-3-O-(1-carboxylatovinyl)-alpha-D-glucosamine + phosphate | intracellular | 2.5.1.7 | YPA_3734 or MetaCyc_GHZU_3824_MONOMER | -
MNXR55038_i: N-Acetyl-D-glucosamine 6-phosphate 2-epimerase | N-acetyl-D-glucosamine 6-phosphate ⇌ N-acetyl-D-mannosamine-6-phosphate | intracellular | 5.1.3.9 | YPA_2211 or MetaCyc_GHZU_2265_MONOMER | -
MNXR393_i: N-acetylmuramate 6-phosphate hydro-lyase (N-acetyl-D-glucosamine 6-phosphate forming) | (R)-lactate + N-acetyl-D-glucosamine 6-phosphate ⇌ N-acetyl-beta-muramate 6-phosphate + H2O | intracellular | 4.2.1.126 | YPA_2364 or MetaCyc_GHZU_2419_MONOMER | -
MNXR15051_i: CDPglucose 4,6-hydro-lyase | CDP-4-dehydro-6-deoxy-D-glucose(2-) + H2O ⇌ CDP-D-glucose(2-) | intracellular | 4.2.1.45 | YPA_2606 or MetaCyc_GHZU_2666_MONOMER | -

Genes: YPA_0419, YPA_1917, YPA_2185, YPA_0026, MetaCyc_GHZU_32_MONOMER, YPA_2414, MetaCyc_GHZU_2469_MONOMER, YPA_2166, YPA_0834, YPA_0835, MetaCyc_GHZU_869_MONOMER, MetaCyc_GHZU_868_MONOMER, YPA_1532, MetaCyc_GHZU_1580_MONOMER, YPA_1128, YPA_1129, YPA_1130, YPA_2704, YPA_1623, MetaCyc_GHZU_1671_MONOMER, YPA_1975, YPA_2592, MetaCyc_GHZU_2025_MONOMER, MetaCyc_GHZU_2652_MONOMER, YPA_2595, MetaCyc_GHZU_2655_MONOMER, YPA_2596, MetaCyc_GHZU_2656_MONOMER, YPA_2594, MetaCyc_GHZU_2654_MONOMER, YPA_1047, MetaCyc_GHZU_1086_MONOMER, YPA_1046, MetaCyc_GHZU_1085_MONOMER, YPA_1045, YPA_4163, YPA_1894, YPA_2470, MetaCyc_GHZU_4259_MONOMER, YPA_2608, MetaCyc_GHZU_2668_MONOMER, YPA_3769, MetaCyc_GHZU_3860_MONOMER, YPA_1896, YPA_4164, MetaCyc_GHZU_4260_MONOMER, YPA_0154, YPA_2208, MetaCyc_GHZU_2262_MONOMER, MetaCyc_GHZU_2524_MONOMER, YPA_2471, MetaCyc_GHZU_453_MONOMER, MetaCyc_GHZU_2525_MONOMER, YPA_0050, MetaCyc_GHZU_58_MONOMER, YPA_1766, MetaCyc_GHZU_1816_MONOMER, YPA_1764, MetaCyc_GHZU_1814_MONOMER, YPA_1765, MetaCyc_GHZU_169_MONOMER, YPA_0155, YPA_3734, MetaCyc_GHZU_3824_MONOMER, YPA_3429, MetaCyc_GHZU_3499_MONOMER, YPA_2211, MetaCyc_GHZU_2265_MONOMER, YPA_2364, MetaCyc_GHZU_2419_MONOMER, YPA_1907, YPA_2464, MetaCyc_GHZU_1957_MONOMER, MetaCyc_GHZU_2518_MONOMER, YPA_2212, YPA_2604, YPA_2469, YPA_2606, MetaCyc_GHZU_2666_MONOMER, YPA_2605, YPA_2609, MetaCyc_GHZU_2669_MONOMER